One subsystem of Path2Models BMID000000140548, a genome-scale metabolic model of Staphylococcus pseudintermedius (strain HKU10-03): 9 reactions and 14 genes.
The model assigns no subsystems; reactions are grouped by the KEGG pathway of their KEGG reaction, so a group may be only a fragment of its pathway. Arrows are two-way because the pipeline did not curate directions.

1. D-Ribulose-5-phosphate 3-epimerase, EC 5.1.3.1
   D-xylulose 5-phosphate(2-) <=> D-ribulose 5-phosphate(2-)  (intracellular)
   Genes: SPSINT_0929 or MetaCyc_GH0P_954_MONOMER

2. 3-dehydro-L-gulonate-6-phosphate carboxy-lyase, EC 4.1.1.85
   H(+) + 3-dehydro-L-gulonate 6-phosphate <=> L-xylulose 5-phosphate(2-) + CO(2)  (intracellular)
   Genes: SPSINT_1560 or MetaCyc_GH0P_1585_MONOMER

3. L-ribulose-5-phosphate 3-epimerase, EC 5.-.-.-, 5.1.3.1, 5.1.3.22
   L-xylulose 5-phosphate(2-) <=> L-ribulose 5-phosphate(2-)  (intracellular)
   Genes: SPSINT_1559 or MetaCyc_GH0P_1584_MONOMER

4. L-ribulose-5-phosphate 4-epimerase, EC 5.1.3.4
   D-xylulose 5-phosphate(2-) <=> L-ribulose 5-phosphate(2-)  (intracellular)
   Genes: SPSINT_1558 or MetaCyc_GH0P_1583_MONOMER

5. UTP:alpha-D-glucose-1-phosphate uridylyltransferase, EC 2.7.7.9
   H(+) + diphosphate(3-) + UDP-D-glucose(2-) <=> H(+) + UTP (3-) + alpha-D-glucose 1-phosphate(2-)  (intracellular)
   Genes: SPSINT_2251 or MetaCyc_GH0P_2328_MONOMER

6. 2,5-dioxopentanoate:NADP+ 5-oxidoreductase, EC 1.2.1.-, 1.2.1.26, 1.2.1.3
   H2O + NADP(+) + 2,5-dioxopentanoate <=> 2 H(+) + 2-oxoglutarate + NADPH  (intracellular)
   Genes: SPSINT_1673 or SPSINT_1785

7. ATP:3-dehydro-L-gulonate 6-phosphotransferase, EC 2.7.1.53
   H(+) + 3-dehydro-L-gulonate 6-phosphate + ADP <=> ATP + 3-dehydro-L-gulonate  (intracellular)
   Genes: MetaCyc_GH0P_1745_MONOMER

8. 3-Dehydro-L-gulonate:NAD+ 2-oxidoreductase, EC 1.1.1.130
   H(+) + NADH(2-) + 2,3-diketogulonate <=> 3-dehydro-L-gulonate + NAD(+)  (intracellular)

9. UDP-glucose:NAD+ 6-oxidoreductase, EC 1.1.1.22
   H2O + UDP-D-glucose(2-) + 2 NAD(+) <=> 3 H(+) + 2 NADH(2-) + UDP-alpha-D-glucuronate(3-)  (intracellular)
   Genes: MetaCyc_GH0P_776_MONOMER

Subsystem: Pentose and glucuronate interconversions